R_bromii_L263 (cumbof/muODE): 3-chlorocatechol degradation I (ortho)
Organism: an organism or community that the file does not name
3 reactions and 1 gene.

- H+ + NADH + Maleylacetate => NAD + 3-Oxoadipate in the cytosol. 3-oxoadipate:NAD+ oxidoreductase (EC 1.3.1.32), encoded by NZ_DS480327_1_38.
- H+ + NADPH + Maleylacetate => NADP + 3-Oxoadipate in the cytosol. 3-oxoadipate:NADP+ oxidoreductase (EC 1.3.1.32), encoded by NZ_DS480327_1_38.
- H+ + NADH + 5-Methylmaleylacetate => NAD + 2-Methyl-3-oxoadipate in the cytosol. maleylacetate reductase (EC 1.3.1.32), encoded by NZ_DS480327_1_38.